One subsystem of 1338_or_mb1_mdr_rdr_dp_mb2_lib_bz_fix (JorgeAEP/JorgeEspejel_MasterThesis), a genome-scale metabolic model of an organism or community that the file does not name: 28 reactions and 40 genes.
The model file names no subsystems; reactions are grouped by the subsystem or pathway that their identifiers have in BiGG, VMH, KEGG or MetaCyc, so a group may be only a fragment of its pathway.

1. Alcohol dehydrogenase (ethanol, NADP), EC 1.1.1.1, 1.1.1.184, 1.1.1.2, 1.1.1.21, 1.1.1.71
   Ethanol + Nicotinamide adenine dinucleotide phosphate ⇌ Acetaldehyde + H+ + Nicotinamide adenine dinucleotide phosphate - reduced  (cytosol)
   Genes: JHFHOD_00381 or JHFHOD_01141 or JHFHOD_03533

2. Enolase, EC 4.2.1.11
   D-Glycerate 2-phosphate ⇌ H2O + Phosphoenolpyruvate  (cytosol)
   Genes: JHFHOD_02587

3. Pyruvate kinase, EC 2.7.1.40
   ADP + H+ + Phosphoenolpyruvate → ATP + Pyruvate  (cytosol)
   Genes: JHFHOD_01516 or JHFHOD_03305

4. Pyruvate dehydrogenase, EC 1.2.1.51, 1.2.4.1, 1.8.1.4, 2.3.1.12
   Coenzyme A + Nicotinamide adenine dinucleotide + Pyruvate → Acetyl-CoA + CO2 + Nicotinamide adenine dinucleotide - reduced  (cytosol)
   Genes: JHFHOD_00517 or JHFHOD_03318 or (JHFHOD_00517 and JHFHOD_01558) or (JHFHOD_01558 and JHFHOD_05131)

5. Phosphoenolpyruvate synthase, EC 2.7.9.2
   ATP + H2O + Pyruvate → AMP + 2 H+ + Phosphoenolpyruvate + Phosphate  (cytosol)
   Genes: JHFHOD_01343 or JHFHOD_05667

6. Glucose-1-phosphatase, EC 3.1.3.10
   D-Glucose 1-phosphate + H2O → D-Glucose + Phosphate  (cytosol)
   Genes: JHFHOD_03056

7. Aldose 1-epimerase (glucose)
   D-Glucose (glc__bD_c) ⇌ D-Glucose (glc__D_c)  (cytosol)
   Genes: JHFHOD_03185

8. GalMr_2
   Alpha D-glucose ⇌ D-Glucose  (cytosol)
   Genes: JHFHOD_00668

9. Hexokinase (D-glucose:ATP), EC 2.7.1.1, 2.7.1.2
   ATP + D-Glucose → ADP + D-Glucose 6-phosphate + H+  (cytosol)
   Genes: JHFHOD_00200 or JHFHOD_01042 or JHFHOD_01359 or JHFHOD_04406

10. Glucose-6-phosphate isomerase, EC 5.3.1.9
   D-Glucose 6-phosphate ⇌ D-Fructose 6-phosphate  (cytosol)
   Genes: JHFHOD_00556

11. Fructose 6-phosphate aldolase, EC 4.1.2
   D-Fructose 6-phosphate ⇌ Dihydroxyacetone + Glyceraldehyde 3-phosphate  (cytosol)

12. Fructose-bisphosphate aldolase, EC 4.1.2.13
   D-Fructose 1,6-bisphosphate ⇌ Dihydroxyacetone phosphate + Glyceraldehyde 3-phosphate  (cytosol)
   Genes: JHFHOD_00139 or JHFHOD_04650

13. Triose-phosphate isomerase, EC 5.3.1.1
   Dihydroxyacetone phosphate ⇌ Glyceraldehyde 3-phosphate  (cytosol)
   Genes: JHFHOD_02358 or JHFHOD_04766

14. Glyceraldehyde-3-phosphate dehydrogenase, EC 1.2.1.12, 1.2.1.59
   Glyceraldehyde 3-phosphate + Nicotinamide adenine dinucleotide + Phosphate ⇌ 3-Phospho-D-glyceroyl phosphate + H+ + Nicotinamide adenine dinucleotide - reduced  (cytosol)
   Genes: JHFHOD_02359 or JHFHOD_05956

15. Glyceraldehyde-3-phosphate dehydrogenase (NAD(P)+) (phosphorylating), EC 1.2.1.13, 1.2.1.59
   3-Phospho-D-glyceroyl phosphate + H+ + Nicotinamide adenine dinucleotide phosphate - reduced → Glyceraldehyde 3-phosphate + Nicotinamide adenine dinucleotide phosphate + Phosphate  (cytosol)
   Genes: JHFHOD_02359 or JHFHOD_02478 or JHFHOD_05956

16. GD3P2
   Glyceraldehyde 3-phosphate + H2O + Nicotinamide adenine dinucleotide phosphate → 3-Phospho-D-glycerate + 2 H+ + Nicotinamide adenine dinucleotide phosphate - reduced  (cytosol)
   Genes: JHFHOD_02614

17. Phosphoglycerate kinase, EC 2.7.2.3
   3-Phospho-D-glycerate + ATP ⇌ 3-Phospho-D-glyceroyl phosphate + ADP  (cytosol)
   Genes: JHFHOD_02358

18. Phosphoglycerate mutase, EC 5.4.2.1, 5.4.2.11, 5.4.2.12
   D-Glycerate 2-phosphate ⇌ 3-Phospho-D-glycerate  (cytosol)
   Genes: JHFHOD_01371 or JHFHOD_03196 or JHFHOD_04946

19. Glucose 6 phosphate isomerase, EC 5.3.1.9
   Beta D glucose 6 phosphate ⇌ D-Fructose 6-phosphate  (cytosol)

20. Phosphofructokinase, EC 2.7.1.11
   ATP + D-Fructose 6-phosphate → ADP + D-Fructose 1,6-bisphosphate + H+  (cytosol)
   Genes: JHFHOD_00244 or JHFHOD_01515

21. Fructose-bisphosphatase, EC 3.1.3.11
   D-Fructose 1,6-bisphosphate + H2O → D-Fructose 6-phosphate + Phosphate  (cytosol)
   Genes: JHFHOD_05668

22. Glycine-cleavage complex, EC 1.8.1.4
   Dihydrolipolprotein + Nicotinamide adenine dinucleotide → H+ + Lipoylprotein + Nicotinamide adenine dinucleotide - reduced  (cytosol)
   Genes: JHFHOD_04713 or JHFHOD_05131 or (JHFHOD_04692 and JHFHOD_04713)

23. Glucose-1-phosphate adenylyltransferase, EC 2.7.7.27
   ATP + D-Glucose 1-phosphate + H+ → ADPglucose + Diphosphate  (cytosol)
   Genes: JHFHOD_05327

24. Glucokinase
   ATP + D-Glucose → ADP + Beta D glucose 6 phosphate + H+  (cytosol)
   Genes: JHFHOD_01042

25. Phosphoenolpyruvate carboxykinase (GTP), EC 4.1.1.32
   GTP + Oxaloacetate → CO2 + GDP + Phosphoenolpyruvate  (cytosol)
   Genes: JHFHOD_04029

26. Phosphoglucomutase, EC 5.4.2.2, 5.4.2.5
   D-Glucose 1-phosphate ⇌ Alpha-D-glucose 6 phosphate  (cytosol)
   Genes: JHFHOD_00911

27. 1,4-alpha-glucan branching enzyme (glycogen -> bglycogen), EC 2.4.1.18
   Glycogen → Branching glycogen  (cytosol)
   Genes: JHFHOD_00434

28. Glycogen debranching enzyme (bglycogen -> glycogen), EC 2.4.1.18
   Branching glycogen → Glycogen  (cytosol)

Subsystem: Glycolysis / Gluconeogenesis